Penicillin and cephalosporin biosynthesis in Ralstonia solanacearum CFBP2957
Subsystem of Path2Models BMID000000140953, a genome-scale metabolic model of Ralstonia solanacearum CFBP2957. It holds 2 reactions and 2 genes.
The model assigns no subsystems; reactions are grouped by the KEGG pathway of their KEGG reaction, so a group may be only a fragment of its pathway. Arrows are two-way because the pipeline did not curate directions.

reaction | equation | compartment | EC | gene rule | PMID
Penicillin hydrolase | H2O + penicillin <-> penicilloic acid | intracellular | 3.5.2.6 | RCFBP_21235 | -
R04147 | isopenicillin N(1-) <-> penicillin N(1-) | intracellular | 5.1.1.17 | RCFBP_10279 | -